Path2Models BMID000000140459: Lysine degradation
Organism: Bifidobacterium longum (strain NCC 2705)
2 reactions and 2 genes.
The model assigns no subsystems; reactions are grouped by the KEGG pathway of their KEGG reaction, so a group may be only a fragment of its pathway. Arrows are two-way because the pipeline did not curate directions.

reaction | equation | compartment | EC | gene rule | PMID
MNXR2899_i: (S)-3-Hydroxybutanoyl-CoA:NAD+ oxidoreductase | H(+) + NADH(2-) + acetoacetyl-CoA(4-) <-> (S)-3-hydroxybutanoyl-CoA(4-) + NAD(+) | intracellular | 1.1.1.157, 1.1.1.211, 1.1.1.35 | BL0058 | -
MNXR9231_i: butanoyl-CoA:NADP+ 2,3-oxidoreductase | H(+) + crotonoyl-CoA(4-) + NADPH <-> butanoyl-CoA + NADP(+) | intracellular | 1.3.1.86 | MetaCyc_GI1E_57_MONOMER | -

Genes: BL0058, MetaCyc_GI1E_57_MONOMER